SRR9220757.asm1 (Gibbons-Lab/2021_microbiome_course_data): Amino acids and related molecules
Organism: an organism or community that the file does not name
15 reactions and 8 genes.
The model file names no subsystems; reactions are grouped by the subsystem or pathway that their identifiers have in BiGG, VMH, KEGG or MetaCyc, so a group may be only a fragment of its pathway.

- Acetyl-CoA + H2O + 2,3,4,5-Tetrahydrodipicolinate <-> N Acetyl L 2 amino 6 oxopimelate + Coenzyme A in the cytosol. Tetrahydrodipicolinate acetyltransferase (EC 2.3.1.-, 2.3.1.89), encoded by k141_63_16. Rhea 13085, 13086; KEGG R04364; MetaNetX MNXR95864.
- N Acetyl L 2 amino 6 oxopimelate + L-Glutamate -> N6 Acetyl LL 2 6 diaminopimelate + 2-Oxoglutarate in the cytosol. Acetyl L L diaminopimelate aminotransferase, encoded by k141_63_20. MetaNetX MNXR95903.
- N6 Acetyl LL 2 6 diaminopimelate + H2O <-> LL-2,6-Diaminoheptanedioate + Acetate in the cytosol. N6 acetyl LL 2 6 diaminoheptanedioate amidohydrolase, encoded by k141_63_19. MetaNetX MNXR95477.
- L-Glutamate + 3-(Imidazol-4-yl)-2-oxopropyl phosphate <-> 2-Oxoglutarate + L-Histidinol phosphate in the cytosol. Histidinol phosphate transaminase (EC 2.6.1.9), no gene assigned. Rhea 23744, 23745; KEGG R03243; MetaNetX MNXR95852.
- N-Formimidoyl-L-glutamate + H2O -> Formamide + L-Glutamate in the cytosol. Formimidoylglutamase (EC 3.5.3.8), no gene assigned. Rhea 22492, 22493; KEGG R02285; MetaNetX MNXR99593.
- 3-Hydroxy-2-methylpropanoate + Nicotinamide adenine dinucleotide -> 2-Methyl-3-oxopropanoate + H+ + Nicotinamide adenine dinucleotide - reduced in the cytosol. 3 hydroxyisobutyrate dehydrogenase, encoded by k141_34_149. MetaNetX MNXR100632.
- Carbamoyl phosphate + L Ornithine <-> L-Citrulline + H+ + Phosphate in the cytosol. Ornithine carbamoyltransferase (EC 2.1.3.3), encoded by k141_55_60. Rhea 19513, 19514; KEGG R01398; MetaNetX MNXR102137.
- Methanethiol + O-Succinyl-L-homoserine -> H+ + L-Methionine + Succinate in the cytosol. O succinylhomoserine lyase  methanethiol (EC 4.2.99.9), encoded by k141_63_3. MetaNetX MNXR104383.
- Hydrogen peroxide + L-Methionine -> H2O + L methionine R oxide in the cytosol. L methionine R oxide  H2O2, encoded by k141_28_26. MetaNetX MNXR101486.
- L methionine R oxide + Reduced thioredoxin -> H2O + L-Methionine + Oxidized thioredoxin in the cytosol. L methionine R oxide reductase  trdrd, encoded by k141_28_26. MetaNetX MNXR101485.
- Hydrogen peroxide + L-Methionine -> H2O + L Methionine S oxide in the cytosol. L methionine S oxide reductase  H2O2, encoded by k141_10_25. MetaNetX MNXR101479.
- L Methionine S oxide + Reduced thioredoxin -> H2O + L-Methionine + Oxidized thioredoxin in the cytosol. L methionine S oxide reductase  trdrd (EC 1.8.4.13, 1.8.4.14), encoded by k141_10_25. KEGG R02025; MetaNetX MNXR101484.
- L-Cysteine + H2O -> Hydrogen sulfide + Ammonium + Pyruvate in the cytosol. Tryptophanase  L cysteine (EC 4.4.1.1, 4.4.1.28, 4.4.1.8), encoded by k141_63_3. Rhea 24931, 24932; KEGG R00782; MetaNetX MNXR96994.
- L-Glutamine + 5-[(5-phospho-1-deoxyribulos-1-ylamino)methylideneamino]-1-(5-phosphoribosyl)imidazole-4-carboxamide -> 5-Amino-1-(5-Phospho-D-ribosyl)imidazole-4-carboxamide + D-erythro-1-(Imidazol-4-yl)glycerol 3-phosphate + L-Glutamate + H+ in the cytosol. Imidazole glycerol 3 phosphate synthase (EC 2.4.2.-, 4.1.3.-), no gene assigned. Rhea 24793, 24794; KEGG R04558; MetaNetX MNXR100811.
- H2O + 1-(5-Phosphoribosyl)-AMP -> 1-(5-Phosphoribosyl)-5-[(5-phosphoribosylamino)methylideneamino]imidazole-4-carboxamide in the cytosol. Phosphoribosyl AMP cyclohydrolase (EC 3.5.4.19), no gene assigned. Rhea 20049, 20050; KEGG R04037; MetaNetX MNXR103154.

Genes: k141_63_19, k141_63_16, k141_63_20, k141_34_149, k141_28_26, k141_10_25, k141_55_60, k141_63_3